Alternate Carbon Metabolism in Achromobacter xylosoxidans
Subsystem of Achromobacter xylosoxidans GCA_001815425.1 (cristalzucsd/Achromobacter_xylosoxidans), a genome-scale metabolic model of Achromobacter xylosoxidans. It holds 169 reactions and 151 genes.
The model file names no subsystems; reactions are grouped by the subsystem or pathway that their identifiers have in BiGG, VMH, KEGG or MetaCyc, so a group may be only a fragment of its pathway.

1. Phosphopentomutase, EC 5.4.2.7, 5.4.2.2
   Alpha-D-Ribose 1-phosphate ⇌ Alpha-D-Ribose 5-phosphate  (cytoplasm)
   Genes: G_OFO61982__46__1 or G_OFO64834__46__1

2. Ribose 5-phosphate phosphatase
   Alpha-D-Ribose 5-phosphate + H2O → D-Ribose + Phosphate  (cytoplasm)
   Genes: G_OFO59162__46__1

3. Ribokinase, EC 2.7.1.15
   D-Ribose + ATP → Alpha-D-Ribose 5-phosphate + H+ + ADP  (cytoplasm)
   Genes: G_OFO63934__46__1

4. Arabinose-5-phosphate isomerase, EC 5.3.1.13
   D-Ribulose 5-phosphate ⇌ D-Arabinose 5-phosphate  (cytoplasm)
   Genes: G_OFO72285__46__1

5. Aldehyde dehydrogenase (acetaldehyde, NADP), EC 1.2.1.4, 1.2.1.-, 1.2.1.5
   Nicotinamide adenine dinucleotide phosphate + H2O + Acetaldehyde → Acetate + 2 H+ + Nicotinamide adenine dinucleotide phosphate - reduced  (cytoplasm)
   Genes: G_OFO72774__46__1 or G_OFO65405__46__1 or G_OFO73085__46__1 or G_OFO71334__46__1

6. L-rhamnose isomerase, EC 5.3.1.14
   L-Rhamnose ⇌ L-Rhamnulose  (cytoplasm)

7. Rhamnulokinase, EC 2.7.1.5
   ATP + L-Rhamnulose → H+ + ADP + L-Rhamnulose 1-phosphate  (cytoplasm)

8. Rhamnulose-1-phosphate aldolase, EC 4.1.2.19
   L-Rhamnulose 1-phosphate ⇌ Dihydroxyacetone phosphate + L-Lactaldehyde  (cytoplasm)
   Genes: G_OFO62338__46__1

9. Tagatose-bisphosphate aldolase, EC 4.1.2.40
   D-Tagatose 1,6-biphosphate ⇌ Dihydroxyacetone phosphate + Glyceraldehyde 3-phosphate  (cytoplasm)
   Genes: G_OFO57923__46__1

10. Glycerol-3-phosphate dehydrogenase (NADP), EC 1.1.1.94
   Glycerol 3-phosphate + Nicotinamide adenine dinucleotide phosphate ⇌ Dihydroxyacetone phosphate + H+ + Nicotinamide adenine dinucleotide phosphate - reduced  (cytoplasm)
   Genes: G_OFO72329__46__1

11. Alkaline phosphatase, EC 3.1.3.2, 3.1.3.1
   Dihydroxyacetone phosphate + H2O → Phosphate + Dihydroxyacetone  (cytoplasm)
   Genes: G_OFO72807__46__1

12. Dihydroxyacetone phosphotransferase, EC 2.7.1.121
   Phosphoenolpyruvate + Dihydroxyacetone → Dihydroxyacetone phosphate + Pyruvate  (cytoplasm)
   Genes: G_OFO57648__46__1

13. L-fuculose 1-phosphate aldolase, EC 4.1.2.17
   L-Fuculose 1-phosphate ⇌ Dihydroxyacetone phosphate + L-Lactaldehyde  (cytoplasm)
   Genes: G_OFO72202__46__1

14. Lacaldehyde reductase (S-propane-1,2-diol forming), EC 1.1.1.77
   H+ + L-Lactaldehyde + Nicotinamide adenine dinucleotide - reduced ⇌ Nicotinamide adenine dinucleotide + (S)-Propane-1,2-diol  (cytoplasm)
   Genes: G_OFO71334__46__1

15. Lactaldehyde dehydrogenase, EC 1.2.1.22
   Nicotinamide adenine dinucleotide + L-Lactaldehyde + H2O → 2 H+ + L-Lactate + Nicotinamide adenine dinucleotide - reduced  (cytoplasm)
   Genes: G_OFO60512__46__1 or G_OFO72723__46__1 or G_OFO72723__46__1 or G_OFO72723__46__1 or G_OFO69843__46__1 or G_OFO57661__46__1 or G_OFO71935__46__1 or G_OFO71333__46__1

16. 2-keto-3-deoxy-L-rhamnonate aldolase
   2-dehydro-3-deoxy-L-rhamnonate ⇌ L-Lactaldehyde + Pyruvate  (cytoplasm)
   Genes: G_OFO63121__46__1

17. Lacaldehyde reductase (S-propane-1,2-diol forming)
   H+ + L-Lactaldehyde + Nicotinamide adenine dinucleotide phosphate - reduced → Nicotinamide adenine dinucleotide phosphate + (S)-Propane-1,2-diol  (cytoplasm)
   Genes: G_OFO57888__46__1 or G_OFO73114__46__1

18. Methylisocitrate lyase, EC 4.1.3.30
   Methylisocitrate ⇌ Succinate + Pyruvate  (cytoplasm)
   Genes: G_OFO70825__46__1 or G_OFO70825__46__1

19. 2-dehydro-3-deoxy-D-arabinonate Aldolase
   2-dehydro-3-deoxy-D-arabinonate ⇌ Pyruvate + Glycolaldehyde  (cytoplasm)
   Genes: G_OFO60780__46__1

20. 2-dehydro-3-deoxy-6-phosphogalactonate aldolase, EC 4.1.2.21, 4.1.2.55
   2-Dehydro-3-deoxy-D-galactonate 6-phosphate ⇌ Glyceraldehyde 3-phosphate + Pyruvate  (cytoplasm)
   Genes: G_OFO71946__46__1

21. Glyceraldehyde-3-phosphate phosphatase
   Glyceraldehyde 3-phosphate + H2O → D-Glyceraldehyde + Phosphate  (cytoplasm)
   Genes: G_OFO59162__46__1

22. Alcohol dehydrogenase (glycerol), EC 1.1.1.72, 1.1.1.21
   D-Glyceraldehyde + H+ + Nicotinamide adenine dinucleotide - reduced ⇌ Nicotinamide adenine dinucleotide + Glycerol  (cytoplasm)
   Genes: G_OFO57888__46__1

23. Glycerol kinase, EC 2.7.1.30
   ATP + Glycerol → H+ + Glycerol 3-phosphate + ADP  (cytoplasm)
   Genes: G_OFO57426__46__1 or G_OFO61509__46__1

24. Glycerol-3-phosphatase, EC 3.1.3.2, 3.1.3.21
   Glycerol 3-phosphate + H2O → Phosphate + Glycerol  (cytoplasm)
   Genes: G_OFO72807__46__1

25. Glycerol dehydrogenase, EC 1.1.1.6
   Nicotinamide adenine dinucleotide + Glycerol → H+ + Dihydroxyacetone + Nicotinamide adenine dinucleotide - reduced  (cytoplasm)
   Genes: G_OFO61924__46__1

26. Propanoyl-CoA: succinate CoA-transferase, EC 2.8.3.1
   Propanoyl-CoA + Succinate → Propionate (n-C3:0) + Succinyl-CoA  (cytoplasm)
   Genes: G_OFO58156__46__1

27. Acetate-CoA ligase (ADP-forming), EC 6.2.1.13
   ATP + Propionate (n-C3:0) + Coenzyme A → ADP + Phosphate + Propanoyl-CoA  (cytoplasm)
   Genes: G_OFO70566__46__1 or G_OFO70569__46__1

28. Phosphate acetyltransferase, EC 2.3.1.8, 2.3.1.222
   Phosphate + Propanoyl-CoA → Propanoyl phosphate + Coenzyme A  (cytoplasm)
   Genes: G_OFO59414__46__1 or G_OFO57960__46__1

29. Propionate kinase, EC 2.7.2.15
   Propanoyl phosphate + ADP ⇌ ATP + Propionate (n-C3:0)  (cytoplasm)
   Genes: G_OFO57961__46__1

30. Propanoyl-CoA:NADP+ 2-oxidoreductase, EC 1.3.1.-, 1.3.1.84
   Propanoyl-CoA + Nicotinamide adenine dinucleotide phosphate ⇌ H+ + Nicotinamide adenine dinucleotide phosphate - reduced + Propenoyl-CoA  (cytoplasm)
   Genes: G_OFO57888__46__1

31. 2-methylcitrate synthase, EC 2.3.3.5
   Propanoyl-CoA + H2O + Oxaloacetate → H+ + 2-Methylcitrate + Coenzyme A  (cytoplasm)
   Genes: G_OFO70826__46__1

32. 2-methylcitrate dehydratase, EC 4.2.1.79
   2-Methylcitrate → Cis-2-Methylaconitate + H2O  (cytoplasm)
   Genes: G_OFO70827__46__1

33. 2-methylisocitrate dehydratase, EC 4.2.1.99
   Cis-2-Methylaconitate + H2O ⇌ Methylisocitrate  (cytoplasm)
   Genes: G_OFO70827__46__1 or G_OFO72015__46__1 or G_OFO72015__46__1

34. D-mannonate hydrolyase, EC 4.2.1.8
   D-Mannonate → 2-Dehydro-3-deoxy-D-gluconate + H2O  (cytoplasm)
   Genes: G_OFO58645__46__1

35. 2-dehydro-3-deoxygluconokinase, EC 2.7.1.45, 2.7.1.178
   2-Dehydro-3-deoxy-D-gluconate + ATP → H+ + ADP + 2-Dehydro-3-deoxy-D-gluconate 6-phosphate  (cytoplasm)
   Genes: G_OFO63430__46__1

36. Phosphomannomutase, EC 5.4.2.8
   D-Mannose 1-phosphate ⇌ D-Mannose 6-phosphate  (cytoplasm)
   Genes: G_OFO61982__46__1 or G_OFO64834__46__1

37. Mannose-6-phosphate isomerase, EC 5.3.1.8
   D-Mannose 6-phosphate ⇌ D-Fructose 6-phosphate  (cytoplasm)
   Genes: G_OFO64120__46__1 or G_OFO61986__46__1

38. Sorbitol-6-phosphate dehydrogenase, EC 1.1.1.140
   Nicotinamide adenine dinucleotide + D-Sorbitol 6-phosphate ⇌ H+ + D-Fructose 6-phosphate + Nicotinamide adenine dinucleotide - reduced  (cytoplasm)
   Genes: G_OFO61927__46__1

39. Allulose 6-phosphate epimerase, EC 5.1.3.-
   Allulose 6-phosphate ⇌ D-Fructose 6-phosphate  (cytoplasm)
   Genes: G_OFO72717__46__1

40. D-fructose 6-phosphate phosphatase
   H2O + D-Fructose 6-phosphate → D-Fructose + Phosphate  (cytoplasm)
   Genes: G_OFO59162__46__1

41. Xylose isomerase, EC 5.3.1.5
   D-Glucose ⇌ D-Fructose  (cytoplasm)

42. Hexokinase (D-fructose:ATP), EC 2.7.1.1, 2.7.1.4
   D-Fructose + ATP → H+ + ADP + D-Fructose 6-phosphate  (cytoplasm)

43. Mannose 6-phosphate phosphatase
   H2O + D-Mannose 6-phosphate → Phosphate + D-Mannose  (cytoplasm)
   Genes: G_OFO59162__46__1

44. UDPglucose 4-epimerase, EC 5.1.3.2
   UDPglucose ⇌ UDPgalactose  (cytoplasm)
   Genes: G_OFO61980__46__1 or G_OFO64875__46__1 or G_OFO71934__46__1

45. Phosphoglycolate phosphatase, EC 3.1.3.18
   2-Phosphoglycolate + H2O → Glycolate + Phosphate  (cytoplasm)
   Genes: G_OFO72718__46__1

46. Glycolate oxidase
   Glycolate + 2-Demethylmenaquinone 8 → Glyoxylate + 2-Demethylmenaquinol 8  (cytoplasm)
   Genes: G_OFO70088__46__1 and G_OFO70090__46__1 and G_OFO70089__46__1

47. Glycolate oxidase
   Glycolate + Ubiquinone-8 → Glyoxylate + Ubiquinol-8  (cytoplasm)
   Genes: G_OFO70088__46__1 and G_OFO70090__46__1 and G_OFO70089__46__1

48. Adenosine hydrolase, EC 3.2.2.8, 3.2.2.7, 3.2.2.1
   Adenosine + H2O → D-Ribose + Adenine  (cytoplasm)
   Genes: G_OFO69074__46__1

49. Phosphoglucomutase, EC 5.4.2.2, 5.4.2.8, 5.4.2.5
   D-Glucose 1-phosphate ⇌ D-Glucose 6-phosphate  (cytoplasm)
   Genes: G_OFO61982__46__1 or G_OFO64834__46__1

50. Fructose-1-phosphate kinase, EC 2.7.1.56
   D-Fructose 1-phosphate + ATP → H+ + ADP + D-Fructose 1,6-bisphosphate  (cytoplasm)

51. Trehalose-phosphatase, EC 3.1.3.12
   H2O + Alpha,alpha'-Trehalose 6-phosphate → Phosphate + Trehalose  (cytoplasm)
   Genes: G_OFO57961__46__1

52. 2,5-diketo-D-gluconate reductase
   H+ + 2,5-diketo-D-gluconate + Nicotinamide adenine dinucleotide phosphate - reduced → 2-Dehydro-L-gulonate + Nicotinamide adenine dinucleotide phosphate  (cytoplasm)
   Genes: G_OFO65592__46__1 or G_OFO64106__46__1

53. 2-Dehydro-L-gulonate reductase to gluconate (NADPH)
   H+ + 2-Dehydro-L-gulonate + Nicotinamide adenine dinucleotide phosphate - reduced → D-Gluconate + Nicotinamide adenine dinucleotide phosphate  (cytoplasm)
   Genes: G_OFO63342__46__1

54. Gluconokinase, EC 2.7.1.12
   ATP + D-Gluconate → H+ + ADP + 6-Phospho-D-gluconate  (cytoplasm)

55. Phosphogluconate phosphatase
   6-Phospho-D-gluconate + H2O → Phosphate + D-Gluconate  (cytoplasm)
   Genes: G_OFO65716__46__1

56. 5-keto-D-gluconate 5-reductase
   Nicotinamide adenine dinucleotide + D-Gluconate ⇌ H+ + 5-Dehydro-D-gluconate + Nicotinamide adenine dinucleotide - reduced  (cytoplasm)
   Genes: G_OFO72476__46__1 or G_OFO69354__46__1

57. 5-dehydro-D-gluconate reductase, EC 1.1.1.69
   H+ + 5-Dehydro-D-gluconate + Nicotinamide adenine dinucleotide phosphate - reduced → D-Gluconate + Nicotinamide adenine dinucleotide phosphate  (cytoplasm)
   Genes: G_OFO72476__46__1

58. L-indonate 5-dehydrogenase (NADP), EC 1.1.1.264
   H+ + 5-Dehydro-D-gluconate + Nicotinamide adenine dinucleotide phosphate - reduced → L-Idonate + Nicotinamide adenine dinucleotide phosphate  (cytoplasm)
   Genes: G_OFO58649__46__1

59. L-idonate 5-dehydrogenase, EC 1.1.1.264, 1.1.1.366
   H+ + 5-Dehydro-D-gluconate + Nicotinamide adenine dinucleotide - reduced ⇌ L-Idonate + Nicotinamide adenine dinucleotide  (cytoplasm)
   Genes: G_OFO58649__46__1

60. 2-Dehydro-L-gulonate reductase to gluconate (NADH)
   H+ + 2-Dehydro-L-gulonate + Nicotinamide adenine dinucleotide - reduced → Nicotinamide adenine dinucleotide + D-Gluconate  (cytoplasm)
   Genes: G_OFO63342__46__1

61. 2-dehydro-L-gulonate reductase (NADPH)
   H+ + 2-Dehydro-L-gulonate + Nicotinamide adenine dinucleotide phosphate - reduced → L-Idonate + Nicotinamide adenine dinucleotide phosphate  (cytoplasm)
   Genes: G_OFO63342__46__1

62. 2-dehydro-L-gulonate reductase (NADH)
   H+ + 2-Dehydro-L-gulonate + Nicotinamide adenine dinucleotide - reduced → L-Idonate + Nicotinamide adenine dinucleotide  (cytoplasm)
   Genes: G_OFO63342__46__1

63. L-arabinose isomerase, EC 5.3.1.4, 5.3.1.5
   L-Arabinose ⇌ L-Ribulose  (cytoplasm)

64. L-ribulokinase (L-ribulose), EC 2.7.1.16
   ATP + L-Ribulose → H+ + ADP + L-Ribulose 5-phosphate  (cytoplasm)

65. L-ribulose-phosphate 4-epimerase, EC 5.1.3.4
   L-Ribulose 5-phosphate ⇌ D-Xylulose 5-phosphate  (cytoplasm)
   Genes: G_OFO68632__46__1

66. L-ascorbate 6-phosphate lactonase, EC 3.1.1.-
   L-ascorbate-6-phosphate + H2O → 3-keto-L-gulonate-6-phosphate + H+  (cytoplasm)

67. 3-keto-L-gulonate 6-phosphate decarboxylase, EC 4.1.1.85
   3-keto-L-gulonate-6-phosphate + H+ → L-Xylulose 5-phosphate + CO2  (cytoplasm)

68. L-xylulose 5-phosphate 3-epimerase, EC 5.-.-.-, 5.1.3.22
   L-Xylulose 5-phosphate → L-Ribulose 5-phosphate  (cytoplasm)

69. 2-hydroxy-6-ketonona-2,4-dienedioic acid hydrolase, EC 3.7.1.14
   H2O + 2-Hydroxy-6-oxonona-2,4-diene-1,9-dioate → H+ + Succinate + 2-Oxopent-4-enoate  (cytoplasm)
   Genes: G_OFO69052__46__1

70. 2-oxopent-4-enoate hydratase, EC 4.2.1.80
   H2O + 2-Oxopent-4-enoate → 4-Hydroxy-2-oxopentanoate  (cytoplasm)
   Genes: G_OFO58993__46__1 or G_OFO63120__46__1

71. 2-O-alpha-mannosyl-6-phosphate-D-glycerate hydrolase, EC 3.2.1.170
   2(alpha-D-Mannosyl-6-phosphate)-D-glycerate + H2O → (R)-Glycerate + D-Mannose 6-phosphate  (cytoplasm)
   Genes: G_OFO65205__46__1

72. Tartronate semialdehyde reductase, EC 1.1.1.60
   H+ + 2-Hydroxy-3-oxopropanoate + Nicotinamide adenine dinucleotide - reduced ⇌ Nicotinamide adenine dinucleotide + (R)-Glycerate  (cytoplasm)
   Genes: G_OFO57029__46__1

73. N-acetylmannosamine 6-phosphate epimerase, EC 5.1.3.9
   N-Acetyl-D-mannosamine 6-phosphate ⇌ N-Acetyl-D-glucosamine 6-phosphate  (cytoplasm)
   Genes: G_OFO58461__46__1

74. N-acetylglucosamine-6-phosphate deacetylase, EC 3.5.1.25
   N-Acetyl-D-glucosamine 6-phosphate + H2O → Acetate + D-Glucosamine 6-phosphate  (cytoplasm)

75. Glucosamine-6-phosphate deaminase, EC 3.5.99.6
   H2O + D-Glucosamine 6-phosphate → Ammonium + D-Fructose 6-phosphate  (cytoplasm)

76. Taurine dioxygenase, EC 1.14.11.17
   2-Oxoglutarate + O2 + Taurine → H+ + Sulfite + Aminoacetaldehyde + Succinate + CO2  (cytoplasm)
   Genes: G_OFO68285__46__1

77. Maltodextrin glucosidase (maltotriose), EC 3.2.1.20
   H2O + Maltotriose → Maltose + D-Glucose  (cytoplasm)
   Genes: G_OFO66073__46__1

78. D-glucose O-acetyltransferase, EC 2.3.1.79
   Acetyl-CoA + D-Glucose ⇌ 6-Acetyl-D-glucose + Coenzyme A  (cytoplasm)
   Genes: G_OFO67592__46__1

79. Amylomaltase (maltopentaose), EC 2.4.1.25
   Maltose + Maltopentaose → D-Glucose + Maltohexaose  (cytoplasm)
   Genes: G_OFO62137__46__1

80. Maltodextrin glucosidase (maltohexaose), EC 3.2.1.20
   Maltohexaose + H2O → D-Glucose + Maltopentaose  (cytoplasm)
   Genes: G_OFO66073__46__1

81. Maltodextrin glucosidase (maltopentaose), EC 3.2.1.20, 3.2.1.74
   Maltopentaose + H2O → D-Glucose + Maltotetraose  (cytoplasm)
   Genes: G_OFO66073__46__1

82. Amylomaltase (maltotetraose), EC 2.4.1.25
   Maltose + Maltotetraose → D-Glucose + Maltopentaose  (cytoplasm)
   Genes: G_OFO62137__46__1

83. Amylomaltase (maltohexaose), EC 2.4.1.25
   Maltose + Maltohexaose → D-Glucose + Maltoheptaose  (cytoplasm)
   Genes: G_OFO62137__46__1

84. Maltodextrin glucosidase (maltoheptaose), EC 3.2.1.20
   H2O + Maltoheptaose → D-Glucose + Maltohexaose  (cytoplasm)
   Genes: G_OFO66073__46__1

85. Amylomaltase (maltotriose), EC 2.4.1.25
   Maltose + Maltotriose → D-Glucose + Maltotetraose  (cytoplasm)
   Genes: G_OFO62137__46__1

86. Maltose O-acetyltransferase, EC 2.3.1.79
   Acetyl-CoA + Maltose ⇌ Acetyl-maltose + Coenzyme A  (cytoplasm)
   Genes: G_OFO67592__46__1

87. N-Acetylneuraminate lyase, EC 4.1.3.3
   N-Acetylneuraminate → N-Acetyl-D-mannosamine + Pyruvate  (cytoplasm)
   Genes: G_OFO60780__46__1

88. Malate decarboxylating oxidoreductase (decarboxylating), EC 1.1.1.83
   Nicotinamide adenine dinucleotide + D-Malate → Pyruvate + Nicotinamide adenine dinucleotide - reduced + CO2  (cytoplasm)
   Genes: G_OFO61182__46__1

89. Ribose 1-phosphokinase
   Alpha-D-Ribose 1-phosphate + ATP → H+ + D-Ribose 1,5-bisphosphate + ADP  (cytoplasm)

90. 3-keto-L-gulonate kinase, EC 2.7.1.53
   ATP + 3-Dehydro-L-gulonate → 3-keto-L-gulonate-6-phosphate + H+ + ADP  (cytoplasm)
   Genes: G_OFO57426__46__1

91. Allose kinase, EC 2.7.1.55
   D-Allose + ATP → H+ + ADP + D-Allose 6-phosphate  (cytoplasm)
   Genes: G_OFO66475__46__1

92. Allose 6-phosphate isomerase, EC 5.3.1.6
   D-Allose 6-phosphate ⇌ Allulose 6-phosphate  (cytoplasm)
   Genes: G_OFO70999__46__1

93. Methylmalonyl-CoA decarboxylase, EC 4.1.1.9, 4.1.1.41
   H+ + (S)-Methylmalonyl-CoA → Propanoyl-CoA + CO2  (cytoplasm)
   Genes: G_OFO71227__46__1

94. Glycerol 2-phosphate phosphatase (periplasmic), EC 3.1.3.19
   H2O + Glycerol 2-phosphate → Glycerol + Phosphate  (periplasm)
   Genes: G_OFO60350__46__1

95. Aldehyde dehydrogenase (propanal, NADP)
   Nicotinamide adenine dinucleotide phosphate + H2O + Propanal → 2 H+ + Propionate (n-C3:0) + Nicotinamide adenine dinucleotide phosphate - reduced  (cytoplasm)
   Genes: G_OFO65405__46__1 or G_OFO72723__46__1 or G_OFO72723__46__1 or G_OFO72723__46__1 or G_OFO69843__46__1 or G_OFO57661__46__1 or G_OFO68687__46__1 or G_OFO71935__46__1 or G_OFO71333__46__1

96. 2-Oxobutanoate formate lyase, EC 2.3.1.54
   2-Oxobutanoate + Coenzyme A → Propanoyl-CoA + Formate  (cytoplasm)

97. Formyl-CoA Transferase, EC 2.8.3.16
   Oxalate + Formyl-CoA(4-) ⇌ Oxalyl-CoA + Formate  (cytoplasm)
   Genes: G_OFO58515__46__1

98. Oxalyl-CoA decarboxylase, EC 4.1.1.8
   H+ + Oxalyl-CoA → Formyl-CoA(4-) + CO2  (cytoplasm)
   Genes: G_OFO66085__46__1

99. 6-phospho-beta-glucosidase
   6-Phospho-beta-D-glucosyl-(1,4)-D-glucose + H2O → D-Glucose + D-Glucose 6-phosphate  (cytoplasm)

100. L-galactonate oxidoreductase, EC 1.1.1.
   Nicotinamide adenine dinucleotide + L-Galactonate → H+ + D-Tagaturonate + Nicotinamide adenine dinucleotide - reduced  (cytoplasm)
   Genes: G_OFO57888__46__1 or G_OFO58649__46__1 or G_OFO73114__46__1

101. L-xylulokinase, EC 2.7.1.53
   ATP + L-Xylulose → H+ + L-Xylulose 5-phosphate + ADP  (cytoplasm)
   Genes: G_OFO57426__46__1

102. 3,5-cyclic-nucleotide phosphodiesterase
   Cyclic diguanosine monophosphate + H2O → H+ + 5-Phosphoguanylyl(3->5)guanosine  (cytoplasm)
   Genes: G_OFO64726__46__1 or G_OFO68650__46__1 or G_OFO65727__46__1 or G_OFO57503__46__1

103. D-xylonate dehydratase
   D-Xylonate ⇌ H2O + 2-dehydro-3-deoxy-D-arabinonate  (cytoplasm)
   Genes: G_OFO57037__46__1

104. 1-O-Methyl-Beta-D-glucuronidase
   1-O-methyl-Beta-D-glucuronate + H2O → D-Glucuronate + Methanol  (cytoplasm)

105. Glucuronate isomerase (D-glucuronate), EC 5.3.1.12
   D-Glucuronate ⇌ D-Fructuronate  (cytoplasm)

106. Mannonate oxidoreductase, EC 1.1.1.57
   Nicotinamide adenine dinucleotide + D-Mannonate ⇌ H+ + D-Fructuronate + Nicotinamide adenine dinucleotide - reduced  (cytoplasm)
   Genes: G_OFO58644__46__1 or G_OFO65195__46__1

107. Myo-Inositol:oxygen oxidoreductase, EC 1.13.99.1
   O2 + Myo-Inositol ⇌ H+ + D-Glucuronate + H2O  (cytoplasm)

108. Glycerol-2-phosphate phosphatase, EC 3.1.3.19
   Glycerol 2-phosphate + H2O → Phosphate + Glycerol  (cytoplasm)
   Genes: G_OFO60864__46__1

109. 7-?-hydroxysteroid dehydrogenase
   Nicotinamide adenine dinucleotide + Cholate c → H+ + 3?,12?-dihydroxy-7-oxo-5?-cholan-24-oate + Nicotinamide adenine dinucleotide - reduced  (cytoplasm)
   Genes: G_OFO69075__46__1

110. Chito-oligosaccharide mono-deacetylase
   Diacetylchitobiose-6-phosphate + H2O → Acetate + N-monoacetylchitobiose 6'-phosphate  (cytoplasm)
   Genes: G_OFO69660__46__1

111. NADPH-dependent curcumin reductase
   H+ + Curcumin + Nicotinamide adenine dinucleotide phosphate - reduced → Nicotinamide adenine dinucleotide phosphate + Dihydrocurcumin  (cytoplasm)
   Genes: G_OFO67605__46__1

112. NADPH-dependent dihydrocurcumin reductase
   H+ + Nicotinamide adenine dinucleotide phosphate - reduced + Dihydrocurcumin → Nicotinamide adenine dinucleotide phosphate + Tetrahydrocurcumin  (cytoplasm)
   Genes: G_OFO67605__46__1

113. 3-Methylbutanoyl-CoA:(acceptor) 2,3-oxidoreductase, EC 1.3.8.4, 1.3.8.7, 1.3.99.10
   Flavin adenine dinucleotide oxidized + Isovaleryl-CoA → Flavin adenine dinucleotide reduced + 3-Methylbut-2-enoyl-CoA  (cytoplasm)
   Genes: G_OFO72534__46__1

114. 2-hydroxy-6-ketononotrienedioate hydrolase, EC 3.7.1.14
   H2O + 2-hydroxy-6-ketononatrienedioate → H+ + Fumarate + 2-Oxopent-4-enoate  (cytoplasm)

115. 2-hydroxyethyldisulfide reductase
   2 Reduced glutathione + 2-hydroxyethyldisulfide → 2 Mercaptoethanol + Oxidized glutathione  (cytoplasm)
   Genes: G_OFO67467__46__1

116. 3-phosphohydroxypyruvate phosphatase
   H2O + 3-Phosphohydroxypyruvate → Phosphate + Hydroxypyruvate  (cytoplasm)
   Genes: G_OFO69852__46__1

117. Hydroxypyruvate reductase (NADPH), EC 1.1.1.79, 1.1.1.81
   H+ + Hydroxypyruvate + Nicotinamide adenine dinucleotide phosphate - reduced → Nicotinamide adenine dinucleotide phosphate + (R)-Glycerate  (cytoplasm)
   Genes: G_OFO72814__46__1 or G_OFO72713__46__1 or G_OFO58612__46__1 or G_OFO58597__46__1 or G_OFO57026__46__1 or G_OFO68569__46__1 or G_OFO59985__46__1 or G_OFO63342__46__1 or G_OFO63110__46__1 or G_OFO63008__46__1

118. Hydroxypyruvate reductase (NADH), EC 1.1.1.26, 1.1.1.29, 1.1.1.81
   H+ + Hydroxypyruvate + Nicotinamide adenine dinucleotide - reduced → Nicotinamide adenine dinucleotide + (R)-Glycerate  (cytoplasm)
   Genes: G_OFO72814__46__1 or G_OFO72713__46__1 or G_OFO58612__46__1 or G_OFO58597__46__1 or G_OFO57026__46__1 or G_OFO68569__46__1 or G_OFO59985__46__1 or G_OFO63342__46__1 or G_OFO63110__46__1 or G_OFO63008__46__1

119. Hydroxypyruvate isomerase, EC 5.3.1.22
   Hydroxypyruvate ⇌ 2-Hydroxy-3-oxopropanoate  (cytoplasm)
   Genes: G_OFO72213__46__1 or G_OFO72213__46__1

120. 2-hydroxycyclohepta-1,4,6-triene-1-carboxyl-CoA thioesterase
   2-hydroxycyclohepta-1,4,6-triene-1-carboxyl-CoA + H2O → 2-hydroxycyclohepta-1,4,6-triene-1-carboxylate + Coenzyme A  (cytoplasm)
   Genes: G_OFO70805__46__1

121. 1,3-propanediol dehydrogenase
   H+ + 3-Hydroxypropanal + Nicotinamide adenine dinucleotide phosphate - reduced ⇌ 1,3-Propanediol + Nicotinamide adenine dinucleotide phosphate  (cytoplasm)
   Genes: G_OFO69015__46__1 or G_OFO61255__46__1

122. Galactonate dehydratase, EC 4.2.1.140, 4.2.1.6
   D-Galactonate → H2O + 2-Dehydro-3-deoxy-D-galactonate  (cytoplasm)
   Genes: G_OFO71947__46__1

123. 2-dehydro-3-deoxygalactonokinase, EC 2.7.1.58, 2.7.1.178
   ATP + 2-Dehydro-3-deoxy-D-galactonate → H+ + ADP + 2-Dehydro-3-deoxy-D-galactonate 6-phosphate  (cytoplasm)
   Genes: G_OFO71945__46__1

124. UDPglucose pyrophosphohydrolase, EC 3.6.1.8, 3.6.1.45, 3.6.1.9
   H2O + UDPglucose → 2 H+ + D-Glucose 1-phosphate + UMP  (periplasm)
   Genes: G_OFO67521__46__1

125. 2,5-diketo-D-gluconate reductase (NADH)
   H+ + 2,5-diketo-D-gluconate + Nicotinamide adenine dinucleotide - reduced → Nicotinamide adenine dinucleotide + 5-Dehydro-D-gluconate  (cytoplasm)
   Genes: G_OFO63342__46__1

126. Galactarate dehydratase, EC 4.2.1.42
   D-Galactarate → 5-Dehydro-4-deoxy-D-glucarate + H2O  (cytoplasm)
   Genes: G_OFO58796__46__1

127. 5-dehydro-4-deoxyglucarate aldolase, EC 4.1.2.20
   5-Dehydro-4-deoxy-D-glucarate → 2-Hydroxy-3-oxopropanoate + Pyruvate  (cytoplasm)
   Genes: G_OFO63103__46__1

128. 2,5-diketo-D-gluconate reductase (NADPH), EC 1.1.1.215
   H+ + 2,5-diketo-D-gluconate + Nicotinamide adenine dinucleotide phosphate - reduced → Nicotinamide adenine dinucleotide phosphate + 5-Dehydro-D-gluconate  (cytoplasm)
   Genes: G_OFO63342__46__1

129. Galactitol-1-phosphate dehydrogenase, EC 1.1.1.251
   Nicotinamide adenine dinucleotide + Galactitol 1-phosphate ⇌ H+ + D-Tagatose 6-phosphate + Nicotinamide adenine dinucleotide - reduced  (cytoplasm)
   Genes: G_OFO58649__46__1

130. Altronate hydrolase, EC 4.2.1.7
   D-Altronate → 2-Dehydro-3-deoxy-D-gluconate + H2O  (cytoplasm)
   Genes: G_OFO58796__46__1

131. 2 deoxyglucose 6 phosphatase, EC 3.1.3.68
   2 Deoxy D glucose 6 phosphate + H2O → Phosphate + 2 Deoxy D glucose  (cytoplasm)
   Genes: G_OFO59162__46__1

132. Erythrose-4-phosphate phosphatase
   D-Erythrose 4-phosphate + H2O → Phosphate + D-erythrose  (cytoplasm)
   Genes: G_OFO59162__46__1

133. Ribulose-5-Phosphate Phosphatase
   D-Ribulose 5-phosphate + H2O → D-Ribulose + Phosphate  (cytoplasm)
   Genes: G_OFO59162__46__1

134. D-fructose 1-phosphate phosphatase
   D-Fructose 1-phosphate + H2O → D-Fructose + Phosphate  (cytoplasm)
   Genes: G_OFO59162__46__1

135. 3-sulfolactaldehyde reductase
   Sulpholactaldehyde + H+ + Nicotinamide adenine dinucleotide - reduced → Nicotinamide adenine dinucleotide + 2,3-Dihydroxypropane-1-sulfonate  (cytoplasm)
   Genes: G_OFO67488__46__1

136. Hydroxyphenylacetyl-CoA thioesterase
   3,4-dihydroxyphenylacetyl-CoA + H2O → H+ + 3-4-Dihydroxyphenylacetate + Coenzyme A  (cytoplasm)
   Genes: G_OFO69841__46__1

137. Aldehyde dehydrogenase (phenylacetaldehyde, NAD), EC 1.2.1.5, 1.2.1.39
   Nicotinamide adenine dinucleotide + Phenylacetaldehyde + H2O ⇌ 2 H+ + Phenylacetic acid + Nicotinamide adenine dinucleotide - reduced  (cytoplasm)
   Genes: G_OFO61191__46__1

138. Phenylacetate-CoA ligase, EC 6.2.1.30
   Phenylacetic acid + ATP + Coenzyme A → Phenylacetyl-CoA + Diphosphate + AMP  (cytoplasm)
   Genes: G_OFO69840__46__1

139. Ring 1,2-phenylacetyl-CoA epoxidase (NADPH)
   H+ + Phenylacetyl-CoA + O2 + Nicotinamide adenine dinucleotide phosphate - reduced → Nicotinamide adenine dinucleotide phosphate + H2O + Ring 1,2-epoxyphenylacetyl-CoA  (cytoplasm)
   Genes: G_OFO69847__46__1

140. Ring 1,2-epoxyphenylacetyl-CoA isomerase (oxepin-CoA forming)
   Ring 1,2-epoxyphenylacetyl-CoA ⇌ 2-oxepin-2(3H)-ylideneacetyl-CoA  (cytoplasm)
   Genes: G_OFO69842__46__1

141. Oxepin-CoA hydrolase/ 3-oxo-5,6-dehydrosuberyl-CoA semialdehyde dehydrogenase (NADP+)
   Nicotinamide adenine dinucleotide phosphate + 2 H2O + 2-oxepin-2(3H)-ylideneacetyl-CoA → 2 H+ + 3-oxo-5,6-dehydrosuberyl-CoA + Nicotinamide adenine dinucleotide phosphate - reduced  (cytoplasm)
   Genes: G_OFO61976__46__1

142. 3-oxo-5,6-dehydrosuberyl-CoA thiolase, EC 2.3.1.223
   3-oxo-5,6-dehydrosuberyl-CoA + Coenzyme A → Acetyl-CoA + 2,3-dehydroadipyl-CoA  (cytoplasm)
   Genes: G_OFO69842__46__1 and G_OFO63167__46__1

143. 2,3-dehydroadipyl-CoA hydratase, EC 4.2.1.17
   H2O + 2,3-dehydroadipyl-CoA ⇌ (3S)-3-Hydroxyadipyl-CoA  (cytoplasm)
   Genes: G_OFO58459__46__1 or G_OFO58460__46__1 or G_OFO66760__46__1 or G_OFO66492__46__1 or G_OFO63939__46__1 or G_OFO68643__46__1 or G_OFO59155__46__1 or G_OFO61634__46__1 or G_OFO62003__46__1 or G_OFO62020__46__1 or G_OFO57885__46__1

144. 3-hydroxyadipyl-CoA dehydrogenase (NAD+), EC 1.1.1.35, 1.1.1.157
   Nicotinamide adenine dinucleotide + (3S)-3-Hydroxyadipyl-CoA ⇌ H+ + 3-Oxoadipyl-CoA + Nicotinamide adenine dinucleotide - reduced  (cytoplasm)
   Genes: G_OFO61926__46__1 or G_OFO69060__46__1 or G_OFO58514__46__1 or G_OFO68575__46__1 or G_OFO62005__46__1 or G_OFO71256__46__1

145. Acetyl-CoA:acetoacetyl-CoA transferase, EC 2.8.3.9, 2.8.3.8
   Acetyl-CoA + Acetoacetate → Acetate + Acetoacetyl-CoA  (cytoplasm)
   Genes: G_OFO70668__46__1 and G_OFO70667__46__1

146. Acetyl-CoA:butyrate-CoA transferase, EC 2.8.3.8
   Acetyl-CoA + Butyrate (n-C4:0) → Acetate + Butanoyl-CoA  (cytoplasm)
   Genes: G_OFO70668__46__1 and G_OFO70667__46__1

147. Acetyl-CoA:hexanoate-CoA transferase, EC 2.8.3.8
   Acetyl-CoA + Hexanoate (n-C6:0) → Acetate + Hexanoyl-CoA (n-C6:0CoA)  (cytoplasm)
   Genes: G_OFO70668__46__1 and G_OFO70667__46__1

148. Phenylacetyl-CoA thioesterase
   Phenylacetyl-CoA + H2O → H+ + Phenylacetic acid + Coenzyme A  (cytoplasm)
   Genes: G_OFO69841__46__1

149. Phenylhydantoinase
   Phenylhydantoin + H2O → Phenylureidoacetic acid  (cytoplasm)
   Genes: G_OFO64753__46__1

150. 3-Hydroxypropanal Dehydrogenase
   Nicotinamide adenine dinucleotide + 3-Hydroxypropanal + H2O → 2 H+ + Nicotinamide adenine dinucleotide - reduced + 3-Hydroxypropanoate  (cytoplasm)
   Genes: G_OFO57661__46__1

151. ?-D-ribose 1-methylphosphonate 5-triphosphate synthase
   Methylphosphonic acid + ATP → ?-D-ribose-1-methylphosphonate-5-triphosphate + Adenine  (cytoplasm)
   Genes: G_OFO57931__46__1

152. RPnTP hydrolase
   ?-D-ribose-1-methylphosphonate-5-triphosphate + H2O → H+ + ?-D-ribose-1-methylphosphonate 5-phosphate + Diphosphate  (cytoplasm)
   Genes: G_OFO57927__46__1

153. Carbon-phosphorous lyase
   ?-D-ribose-1-methylphosphonate 5-phosphate → 5-phospho-?-D-ribose 1,2-cyclic phosphate + Methane  (cytoplasm)
   Genes: G_OFO57930__46__1

154. 3-hydroxycinnamate hydroxylase, EC 1.14.13.127
   H+ + O2 + 3-hydroxycinnamic acid + Nicotinamide adenine dinucleotide - reduced → 2,3-dihydroxicinnamic acid + Nicotinamide adenine dinucleotide + H2O  (cytoplasm)
   Genes: G_OFO66509__46__1

155. 3-(3-hydroxy-phenyl)propionate hydroxylase, EC 1.14.13.127
   H+ + O2 + 3-(3-hydroxy-phenyl)propionate + Nicotinamide adenine dinucleotide - reduced → 3-(2,3-Dihydroxyphenyl)propanoate + Nicotinamide adenine dinucleotide + H2O  (cytoplasm)
   Genes: G_OFO66509__46__1

156. Phenylpropanoate Dioxygenase, EC 1.14.12.19
   H+ + O2 + Phenylpropanoate + Nicotinamide adenine dinucleotide - reduced → Nicotinamide adenine dinucleotide + Cis-3-(3-carboxyethyl)-3,5-cyclohexadiene-1,2-diol  (cytoplasm)
   Genes: G_OFO63438__46__1 and G_OFO71168__46__1 and G_OFO58991__46__1

157. 2,3-dihydroxyphenylpropionate dehydrogenase, EC 1.3.1.87
   Nicotinamide adenine dinucleotide + Cis-3-(3-carboxyethyl)-3,5-cyclohexadiene-1,2-diol → H+ + 3-(2,3-Dihydroxyphenyl)propanoate + Nicotinamide adenine dinucleotide - reduced  (cytoplasm)
   Genes: G_OFO69075__46__1

158. Cinnamate dioxygenase, EC 1.14.12.19
   H+ + O2 + Trans-Cinnamate + Nicotinamide adenine dinucleotide - reduced → Nicotinamide adenine dinucleotide + Cis-3-(3-carboxyethenyl)-3,5-cyclohexadiene-1,2-diol  (cytoplasm)
   Genes: G_OFO63438__46__1 and G_OFO71168__46__1 and G_OFO58991__46__1

159. 2,3-dihydroxycinnamate dehydrogenase, EC 1.3.1.87
   Nicotinamide adenine dinucleotide + Cis-3-(3-carboxyethenyl)-3,5-cyclohexadiene-1,2-diol → H+ + 2,3-dihydroxicinnamic acid + Nicotinamide adenine dinucleotide - reduced  (cytoplasm)
   Genes: G_OFO69075__46__1

160. L-rhamnonate dehydratase
   L-rhamnonate ⇌ 2-dehydro-3-deoxy-L-rhamnonate + H2O  (cytoplasm)
   Genes: G_OFO60515__46__1

161. UDP-D-glucuronate pyrophosphohydrolase (periplasm)
   H2O + UDP-D-glucuronate → 2 H+ + D-Glucuronate 1-phosphate + UMP  (periplasm)
   Genes: G_OFO56786__46__1

162. UDP-N-acetyl-D-galactosamine pyrophosphohydrolase (periplasm), EC 3.6.1.45
   H2O + UDP-N-acetyl-D-galactosamine → 2 H+ + N-Acetyl-D-galactosamine 1-phosphate + UMP  (periplasm)
   Genes: G_OFO56786__46__1

163. UDP-N-acetyl-D-glucosamine pyrophosphohydrolase (periplasm), EC 3.6.1.45
   H2O + UDP-N-acetyl-D-glucosamine → 2 H+ + N-Acetyl-D-glucosamine 1-phosphate + UMP  (periplasm)
   Genes: G_OFO56786__46__1

164. UDPgalactose pyrophosphohydrolase, EC 3.6.1.45
   H2O + UDPgalactose → Alpha-D-Galactose 1-phosphate + 2 H+ + UMP  (periplasm)
   Genes: G_OFO56786__46__1

165. D(-)-tartrate dehydratase, EC 4.2.1.81
   D-tartrate → H2O + Oxaloacetate  (cytoplasm)
   Genes: G_OFO66491__46__1

166. Gamma-glutamyl-gamma-aminobutyric acid hydrolase, EC 3.5.1.94
   Gamma-glutamyl-gamma aminobutyric acid + H2O → L-Glutamate + 4-Aminobutanoate  (cytoplasm)

167. Gamma glutamyl putrescine synthase, EC 6.3.1.11
   ATP + L-Glutamate + Putrescine → H+ + ADP + Phosphate + Gamma-glutamyl-putrescine  (cytoplasm)
   Genes: G_OFO71332__46__1

168. Gamma glutamyl putrescine oxidase
   O2 + Gamma-glutamyl-putrescine + H2O → Ammonium + Hydrogen peroxide + Gamma-glutamyl-gamma-butyraldehyde  (cytoplasm)
   Genes: G_OFO60561__46__1

169. Gamma-glutamyl-gamma aminobutyric acid dehydrogenase, EC 1.2.1.-
   Nicotinamide adenine dinucleotide phosphate + H2O + Gamma-glutamyl-gamma-butyraldehyde ⇌ Gamma-glutamyl-gamma aminobutyric acid + 2 H+ + Nicotinamide adenine dinucleotide phosphate - reduced  (cytoplasm)
   Genes: G_OFO60512__46__1 or G_OFO72723__46__1 or G_OFO72723__46__1 or G_OFO72723__46__1 or G_OFO69843__46__1 or G_OFO57661__46__1 or G_OFO71935__46__1 or G_OFO71333__46__1